glucose and glucose-1-phosphate degradation in an organism or community that the file does not name
Subsystem of output (mishakula-group/BioEMMA_article), a genome-scale metabolic model of an organism or community that the file does not name. It holds 23 reactions and 6 genes.

- H2O + Glucose-1-phosphate → Phosphate + D-Glucose in the cytosol. D-Glucose-1-phosphate phosphohydrolase (EC 3.1.3.10), encoded by GJPNBCKF_00422 or GJPNBCKF_03604.
- D-Glucose + ATP → H+ + ADP + D-glucose-6-phosphate in the cytosol. ATP:D-glucose 6-phosphotransferase (EC 2.7.1.1, 2.7.1.2), encoded by GJPNBCKF_01114.
- Glucose-1-phosphate ⇌ D-glucose-6-phosphate in the cytosol. alpha-D-Glucose 1-phosphate 1,6-phosphomutase (EC 5.4.2.2, 2.7.5.1), encoded by GJPNBCKF_03306.
- D-Glucose + Q → Gluconolactone + QH2 in the cytosol. D-glucose:ubiquinone oxidoreductase (EC 1.1.5.2), encoded by GJPNBCKF_01619.
- H2O + Gluconolactone → H+ + GLCN in the cytosol. D-Glucono-1,5-lactone lactonohydrolase (EC 3.1.1.17), no gene assigned.
- Ribose 1-phosphate ⇌ ribose-5-phosphate in the cytosol. D-Ribose 1,5-phosphomutase (EC 5.4.2.7, 2.7.5.6), encoded by GJPNBCKF_02295 or GJPNBCKF_03306.
- H2O + L-Arabinono-1,5-lactone → H+ + L-Arabinonate in the cytosol. L-Arabinono-1,5-lactone lactonohydrolase (EC 3.1.1.17), no gene assigned.
- H2O + L-Gulonolactone ⇌ H+ + Gulonate in the cytosol. L-Gulono-1,4-lactone lactonohydrolase (EC 3.1.1.17), no gene assigned.
- alpha-D-Hexose 1-phosphate ⇌ alpha-D-Hexose 6-phosphate in the cytosol. alpha-D-Hexose 1-phosphate 1,6-phosphomutase (EC 5.4.2.2, 2.7.5.1), encoded by GJPNBCKF_03306.
- H2O + 2-Oxepanone → H+ + 6-Hydroxyhexanoate in the cytosol. epsilon-Caprolactone lactonohydrolase (EC 3.1.1.17), no gene assigned.
- H2O + Dehydroascorbate → 2,3-Dioxo-L-gulonate in the cytosol. L-Dehydroascorbate lactonohydrolase (EC 3.1.1.17), no gene assigned.
- H2O + N-Acetyl-D-galactosamine 1-phosphate → Phosphate + H+ + N-Acetyl-D-chondrosamine in the cytosol. N-acetyl-D-galactosamine 1-phosphatase (periplasm) (EC 3.1.3.10), encoded by GJPNBCKF_00422 or GJPNBCKF_03604.
- H2O + N-Acetyl-D-glucosamine1-phosphate → Phosphate + N-Acetyl-D-glucosamine in the cytosol. N-acetyl-D-glucosamine 1-phosphatase (periplasm) (EC 3.1.3.10), encoded by GJPNBCKF_00422 or GJPNBCKF_03604.
- H2O + D-Galactose 1-phosphate → Phosphate + Galactose in the cytosol. D-galactose 1-phosphatase (EC 3.1.3.10), encoded by GJPNBCKF_00422 or GJPNBCKF_03604.
- Glucose-1-phosphate ⇌ beta-D-Glucose 6-phosphate in the cytosol. alpha-D-glucose 1,6-phosphomutase (EC 5.4.2.2, 2.7.5.1), encoded by GJPNBCKF_03306.
- H2O + Glucose-1-phosphate → Phosphate + beta-D-Glucose in the cytosol. D-Glucose-1-phosphate phosphohydrolase (EC 3.1.3.10), encoded by GJPNBCKF_00422 or GJPNBCKF_03604.
- beta-D-Glucose + ATP → H+ + ADP + beta-D-Glucose 6-phosphate in the cytosol. ATP:beta-D-glucose 6-phosphotransferase (EC 2.7.1.1, 2.7.1.2), encoded by GJPNBCKF_01114.
- beta-D-Glucose + Q → Gluconolactone + QH2 in the cytosol. D-glucose:ubiquinone oxidoreductase (EC 1.1.5.2), encoded by GJPNBCKF_01619.
- H2O + Glucose-1-phosphate → Phosphate + ALPHA-D-GLUCOSE in the cytosol. alpha-D-glucose-1-phosphate phosphohydrolase (EC 3.1.3.10), encoded by GJPNBCKF_00422 or GJPNBCKF_03604.
- ATP + ALPHA-D-GLUCOSE → H+ + ADP + 6-O-phosphonato-alpha-D-glucopyranose in the cytosol. ATP:alpha-D-glucose 6-phosphotransferase (EC 2.7.1.1, 2.7.1.2), encoded by GJPNBCKF_01114.
- Q + ALPHA-D-GLUCOSE → Gluconolactone + QH2 in the cytosol. D-glucose:ubiquinone oxidoreductase (EC 1.1.5.2), encoded by GJPNBCKF_01619.
- Ribose 1-phosphate ⇌ alpha-D-Ribose 5-phosphate in the cytosol. D-Ribose 1,5-phosphomutase (EC 5.4.2.7, 2.7.5.6), encoded by GJPNBCKF_02295 or GJPNBCKF_03306.
- H2O + Glucose-1-phosphate → Phosphate + (2R,3S,4R,5R)-2,3,4,5,6-pentahydroxyhexanal in the cytosol. alpha-D-glucose-1-phosphate phosphohydrolase (EC 3.1.3.10), encoded by GJPNBCKF_00422 or GJPNBCKF_03604.

Genes: GJPNBCKF_01114, GJPNBCKF_00422, GJPNBCKF_03604, GJPNBCKF_03306, GJPNBCKF_02295, GJPNBCKF_01619